Phenylalanine, tyrosine and tryptophan biosynthesis in Ehrlichia chaffeensis str. Saint Vincent
Subsystem of 1249655.3 (emmamglass/PATHGENN), a genome-scale metabolic model of Ehrlichia chaffeensis str. Saint Vincent. It holds 3 reactions and 1 gene.
The model file names no subsystems; reactions are grouped by the subsystem or pathway that their identifiers have in BiGG, VMH, KEGG or MetaCyc, so a group may be only a fragment of its pathway.
Gene identifiers with a prefix, such as echs:ECHOSC_0830, appear to be sequence matches in KEGG and can belong to other species.

- Phosphoenolpyruvate + 3-phosphoshikimate → Phosphate + 5-O--1-Carboxyvinyl-3-phosphoshikimate in the cytosol. 3-Phosphoshikimate 1-Carboxyvinyltransferase (EC 2.5.1.19), encoded by echs:ECHOSC_0830.
- Chorismate → Prephenate in the cytosol. Chorismate pyruvatemutase (EC 5.4.99.5), no gene assigned.
- Prephenate + H+ → H2O + CO2 + Phenylpyruvate in the cytosol. Prephenate Hydro-Lyase (Decarboxylating; Phenylpyruvate-Forming) (EC 4.2.1.51, 4.2.1.91), no gene assigned.